One subsystem of AGORA2 Pseudomonas aeruginosa 9BR, a genome-scale metabolic model of Pseudomonas aeruginosa 9BR, version 2.01: 23 reactions and 50 genes.
Reactions are grouped by the subsystem they have in other AGORA2 strains.

1. 3, 4-Dihydroxyphenylethyleneglycol:NAD+ Oxidoreductase, EC 1.1.1.1
   3,4-Dihydroxymandelaldehyde + H+ + NADH <-> 3,4-Dihydroxyphenylethyleneglycol + NAD+  (cytoplasm)
   Genes: WP_003113628.1 or GW5_RS0106455 or GW5_RS0110885 or GW5_RS0130050 or GW5_RS0111505 or GW5_RS0107915 or WP_009876076.1 or WP_003118209.1 or GW5_RS0131295 or GW5_RS0112115 or GW5_RS0112615

2. 3-Hydroxyphenylacetate,NADH:oxygen oxidoreductase (3-hydroxylating), EC 1.14.13.3
   3-Hydroxyphenylacetate + H+ + NADH + O2 -> (3,4-dihydroxyphenyl)acetate + H2O + NAD+  (cytoplasm)
   Genes: GW5_RS0123675 or GW5_RS0112520

3. 3,4-dihydroxyphenylacetate 2,3-dioxygenase, EC 1.13.11.15
   (3,4-dihydroxyphenyl)acetate + O2 -> 5-Carboxymethyl-2-hydroxymuconate semialdehyde + H+  (cytoplasm)
   Genes: GW5_RS0123850 or GW5_RS0123850

4. 4 carboxy 2 hydroxymuconate 6 semialdehyde dehydrogenase, EC 1.1.1.312
   5-Carboxymethyl-2-hydroxymuconate semialdehyde + H2O + NAD+ -> 5-Carboxymethyl-2-hydroxymuconate + 2 H+ + NADH  (cytoplasm)
   Genes: GW5_RS0123845

5. 5 carboxymethyl 2 hydroxymuconate delta isomerase, EC 5.3.3.10
   5-Carboxymethyl-2-hydroxymuconate <-> 5-Carboxy-2-oxohept-3-enedioate  (cytoplasm)
   Genes: GW5_RS0123855

6. 5 carboxy 2 oxohept 3 enedioate decarboxylation, EC 4.1.1.68
   5-Carboxy-2-oxohept-3-enedioate + H+ -> 2-Hydroxyhepta-2-4-dienedioate + CO2  (cytoplasm)
   Genes: GW5_RS0123835 or GW5_RS0123840

7. 2-hydroxyhepta-2,4-diene-1,7-dioate isomerase, EC 4.1.1.68
   2-Hydroxyhepta-2-4-dienedioate <-> 2-Oxohept-3-ene-1,7-dioate  (cytoplasm)
   Genes: WP_003101268.1 or GW5_RS0123835 or GW5_RS0123840

8. 2-oxo-hept-3-ene-1,7-dioate hydratase, EC 4.2.1.-
   2-Oxohept-3-ene-1,7-dioate + H2O -> 2,4-Dihydroxyhept-2-enedioate  (cytoplasm)
   Genes: WP_003101261.1 or GW5_RS0123865

9. 2,4-dihydroxyhept-2-ene-1,7-dioic acid aldolase, EC 4.1.2.52
   2,4-Dihydroxyhept-2-enedioate -> Pyruvate + Succinic semialdehyde  (cytoplasm)
   Genes: GW5_RS0123870 or WP_003101259.1

10. 4-hydroxyphenylacetate,nadh[c]:oxygen oxidoreductase (3-hydroxylating), EC 1.14.13.3
   4-hydroxyphenylacetate + H+ + NADH + O2 -> (3,4-dihydroxyphenyl)acetate + H2O + NAD+  (cytoplasm)
   Genes: GW5_RS0123675 or GW5_RS0112520

11. Gentisate:oxygen 1,2-oxidoreductase (decyclizing)
   2,5-dihydroxybenzoate + O2 <-> H+ + Maleylpyruvate  (cytoplasm)
   Genes: WP_003106350.1 or GW5_RS0113590

12. 3-Maleylpyruvate cis-trans-isomerase
   Maleylpyruvate <-> 3-Fumarylpyruvate  (cytoplasm)
   Genes: WP_019725669.1

13. Arogenate dehydrogenase (NAD+), EC 1.3.1.43
   L-Arogenate + NAD+ <-> CO2 + NADH + L-tyrosine  (cytoplasm)
   Genes: 1051005.3.3667_23_6.peg

14. Tyrosine Transaminase, EC 2.6.1.1, 2.6.1.5, 2.6.1.57, 2.6.1.9
   2-Oxoglutarate + L-tyrosine <-> 3-(4-hydroxyphenyl)pyruvate + L-glutamate  (cytoplasm)
   Genes: 1051005.3.2207_21.peg or 1051005.3.3646_16.peg or 1051005.3.4754_21.peg or 1051005.3.4789_21.peg or 1051005.3.5083_20.peg or 1051005.3.6072_21.peg or 1051005.3.6227_21.peg

15. 4-Hydroxyphenylpyruvate:Oxygen Oxidoreductase, EC 1.13.11.27
   3-(4-hydroxyphenyl)pyruvate + O2 -> CO2 + homogentisate  (cytoplasm)
   Genes: WP_017148898.1 or GW5_RS0104715 or WP_003117128.1 or GW5_RS0101235 or GW5_RS0104715 or WP_003117128.1 or GW5_RS0101235 or WP_017148898.1

16. Homogentisate:Oxygen 1, 2-Oxidoreductase (Decyclizing), EC 1.13.11.5
   homogentisate + O2 -> 4-maleylacetoacetate + H+  (cytoplasm)
   Genes: WP_003088587.1 or GW5_RS0110975

17. indolepyruvate ferredoxin oxidoreductase (hydroxyphenylpyvurate), EC 1.2.7.8
   3-(4-hydroxyphenyl)pyruvate + CoA + Oxidized ferredoxin + H+ <-> CO2 + Reduced ferredoxin + 4-Hydroxyphenylacetyl-CoA  (cytoplasm)

18. phenylacetate-CoA ligase (hydroxyphenylacetate), EC 6.2.1.-
   4-hydroxyphenylacetate + ATP + CoA <-> AMP + 4-Hydroxyphenylacetyl-CoA + Diphosphate  (cytoplasm)

19. prephenate dehydrogenase, EC 1.3.1.12
   NAD+ + Prephenate -> 3-(4-hydroxyphenyl)pyruvate + CO2 + NADH  (cytoplasm)
   Genes: 1051005.3.3667_23_6.peg

20. PrephenateNADP+ oxidoreductase(decarboxylating), EC 1.3.1.13
   NADP+ + Prephenate -> 3-(4-hydroxyphenyl)pyruvate + CO2 + NADPH  (cytoplasm)
   Genes: GW5_RS0118500

21. ATP:[protein]-L-tyrosine O-phosphotransferase (receptor-type)
   ATP + H+ + Protein tyrosine <-> Protein Tyrosine Phosphate + ADP  (cytoplasm)
   Genes: WP_003102217.1 or WP_003102170.1 or WP_019726170.1 or WP_003119425.1 or WP_019726922.1 or WP_019726409.1

22. Catechol O-Methyltransferase, EC 2.1.1.6
   S-Adenosyl-L-methionine + Tyramine -> N-methyltyraminium + S-Adenosyl-L-homocysteine + H+  (cytoplasm)
   Genes: GW5_RS0117160

23. Aldehyde Oxidase Tyrosine Metabolism irreversible
   2,5-dihydroxybenzoate + Hydrogen peroxide + H+ -> Gentisate aldehyde + H2O + O2  (cytoplasm)
   Genes: WP_019486275.1 or WP_019726909.1

Subsystem: Tyrosine metabolism